AGORA2 Stenotrophomonas maltophilia RR 10: Fluorobenzoate degradation
Organism: Stenotrophomonas maltophilia RR 10
3 reactions and 1 gene.

1. 3-fluorocyclohexadiene-cis,cis-1,2-diol-1-carboxylate:NAD+oxidoreductase (decarboxylating)
   3-Fluorocyclohexadiene-cis,cis-1,2-diol-1-carboxylate + NAD+ => 3-Fluorocatechol + CO2 + NADH  (cytosol)
   Genes: WP_019337840.1

2. 4-fluorocyclohexadiene-cis,cis-1,2-diol-1-carboxylate:NAD+oxidoreductase (decarboxylating)
   4-Fluorocyclohexadiene-cis,cis-1,2-diol-1-carboxylate + NAD+ <=> 4-Fluorocatechol + CO2 + NADH  (cytosol)
   Genes: WP_019337840.1

3. 5-Fluorocyclohexadiene-cis,cis-1,2-diol-1-carboxylate:NAD+oxidoreductase (decarboxylating)
   5-Fluorocyclohexadiene-cis,cis-1,2-diol-1-carboxylate + NAD+ <=> 4-Fluorocatechol + CO2 + NADH  (cytosol)
   Genes: WP_019337840.1